Valine, leucine and isoleucine degradation in Gardnerella vaginalis 315-A
Subsystem of 879307.3 (emmamglass/bacterialvaginosis_interactions), a genome-scale metabolic model of Gardnerella vaginalis 315-A. It holds 4 reactions and 3 genes.
The model file names no subsystems; reactions are grouped by the subsystem or pathway that their identifiers have in BiGG, VMH, KEGG or MetaCyc, so a group may be only a fragment of its pathway.
The model names genes by KEGG entries, such as gvh:HMPREF9231_0303. These are probably homologs, not this organism's own genes.

1. Propionyl-Coa Carboxylase (rxn20619_c), EC 6.4.1.3
   Propionyl-CoA + ATP + H2CO3 => D-methylmalonyl-CoA + ADP + Phosphate + H+  (cytosol)
   Genes: gvh:HMPREF9231_0303 or gvh:HMPREF9231_0304

2. Valine Transaminase (rxn38055_c), EC 2.6.1.42, 2.6.1.6
   2-Oxoglutarate + L-Valine <=> L-Glutamate + 3-Methyl-2-oxobutanoate  (cytosol)
   Genes: gvg:HMPREF0421_20722

3. Isoleucine Transaminase (rxn38053_c), EC 2.6.1.42
   L-Isoleucine + 2-Oxoglutarate <=> 3MOP + L-Glutamate  (cytosol)
   Genes: gvg:HMPREF0421_20722

4. BRANCHED-CHAINAMINOTRANSFERLEU-RXN (rxn38054_c), EC 2.6.1.42, 2.6.1.6, 2.6.1.67
   L-Leucine + 2-Oxoglutarate <=> 4MOP + L-Glutamate  (cytosol)
   Genes: gvg:HMPREF0421_20722

Genes: gvh:HMPREF9231_0303, gvh:HMPREF9231_0304, gvg:HMPREF0421_20722